Peptide metabolism in Campylobacter jejuni subsp jejuni 2008 988
Subsystem of AGORA2 Campylobacter jejuni subsp jejuni 2008 988, a genome-scale metabolic model of Campylobacter jejuni subsp jejuni 2008 988, version 2.01. It holds 18 reactions and 3 genes.

- L-alanyl-L-aspartate + Water <=> L-alanine + L-aspartate in the cytosol. Hydrolysis of L-alanyl-L-aspartate (EC 3.4.11.23), encoded by CJE154_RS07465 or CJE154_RS07520 or CJE154_RS08220.
- L-alanyl-L-glutamine + Water <=> L-alanine + L-glutamine in the cytosol. Hydrolysis of L-alanyl-L-glutamine (EC 3.4.11.23), encoded by CJE154_RS07465 or CJE154_RS07520 or CJE154_RS08220.
- L-alanyl-L-glutamate + Water <=> L-alanine + L-glutamate in the cytosol. Hydrolysis of L-alanyl-L-glutamate (EC 3.4.11.23), encoded by CJE154_RS07465 or CJE154_RS07520 or CJE154_RS08220.
- L-alanylglycine + Water <=> L-alanine + Glycine in the cytosol. Hydrolysis of L-alanylglycine (EC 3.4.11.23), encoded by CJE154_RS07465 or CJE154_RS07520 or CJE154_RS08220.
- L-alanyl-L-histidine + Water <=> L-alanine + L-histidine in the cytosol. Hydrolysis of L-alanyl-L-histidine (EC 3.4.11.23), encoded by CJE154_RS07465 or CJE154_RS07520 or CJE154_RS08220.
- L-alanyl-L-leucine + Water <=> L-alanine + L-leucine in the cytosol. Hydrolysis of L-alanyl-L-leucine (EC 3.4.11.23), encoded by CJE154_RS07465 or CJE154_RS07520 or CJE154_RS08220.
- L-alanyl-L-threonine + Water <=> L-alanine + L-threonine in the cytosol. Hydrolysis of L-alanyl-L-threonine (EC 3.4.11.23), encoded by CJE154_RS07465 or CJE154_RS07520 or CJE154_RS08220.
- Water + L-methionyl-L-alanine <=> L-alanine + L-methionine in the cytosol. Hydrolysis of L-methionyl-L-alanine (EC 3.4.11.23), encoded by CJE154_RS07465 or CJE154_RS07520 or CJE154_RS08220.
- Glycyl-L-methionine + Water <=> Glycine + L-methionine in the cytosol. Hydrolysis of Glycyl-L-methionine (EC 3.4.11.23), encoded by CJE154_RS07465 or CJE154_RS07520 or CJE154_RS08220.
- Glycyl-L-asparagine + Water <=> L-asparagine + Glycine in the cytosol. Hydrolysis of Glycyl-L-asparagine (EC 3.4.11.23), encoded by CJE154_RS07465 or CJE154_RS07520 or CJE154_RS08220.
- Glycyl-L-aspartate + Water <=> L-aspartate + Glycine in the cytosol. Hydrolysis of Glycyl-L-aspartate (EC 3.4.11.23), encoded by CJE154_RS07465 or CJE154_RS07520 or CJE154_RS08220.
- Glycyl-L-glutamine + Water <=> L-glutamine + Glycine in the cytosol. Hydrolysis of Glycyl-L-glutamine (EC 3.4.11.23), encoded by CJE154_RS07465 or CJE154_RS07520 or CJE154_RS08220.
- Glycyl-L-glutamate + Water <=> L-glutamate + Glycine in the cytosol. Hydrolysis of Glycyl-L-glutamate (EC 3.4.11.23), encoded by CJE154_RS07465 or CJE154_RS07520 or CJE154_RS08220.
- Glycylleucine + Water <=> Glycine + L-leucine in the cytosol. Hydrolysis of Glycylleucine (EC 3.4.11.2), encoded by CJE154_RS07465 or CJE154_RS07520 or CJE154_RS08220.
- Glycylphenylalanine + Water <=> Glycine + L-phenylalanine in the cytosol. Hydrolysis of Glycylphenylalanine (EC 3.4.11.2), encoded by CJE154_RS07465 or CJE154_RS07520 or CJE154_RS08220.
- Glycylproline + Water <=> Glycine + L-proline in the cytosol. Hydrolysis of Prolylglycine (EC 3.4.13.18), encoded by CJE154_RS07465 or CJE154_RS07520 or CJE154_RS08220.
- Glycyl-L-tyrosine + Water <=> Glycine + L-tyrosine in the cytosol. Hydrolysis of Glycyl-L-tyrosine (EC 3.4.11.23), encoded by CJE154_RS07465 or CJE154_RS07520 or CJE154_RS08220.
- Gly-Cys + Water => L-cysteine + Glycine in the cytosol. Gly-Cys aminopeptidase, encoded by CJE154_RS07465 or CJE154_RS07520 or CJE154_RS08220.